# Biosynthesis of amino acids - Candidatus Andeanibacterium colombiense
KEGG pathway acob01230
Organism: Candidatus Andeanibacterium colombiense (Prokaryotes > Bacteria > Alphaproteobacteria > Andeanibacterium)
Projected from a reference pathway through KEGG orthologs, so not all of it need apply to this organism.
Class: Pathway map

This map presents a modular architecture of the biosynthesis pathways of twenty amino acids, which may be viewed as consisting of the core part and its extensions. The core part is the KEGG module for conversion of three-carbon compounds from glyceraldehyde-3P to pyruvate, together with the pathways around serine and glycine. This KEGG module is the most conserved one in the KEGG MODULE database and is found in almost all the completely sequenced genomes. The extensions are the pathways containing the reaction modules RM001, RM033, RM032, and RM002 for biosynthesis of branched-chain amino acids (left) and basic amino acids (bottom), and the pathways for biosynthesis of histidine and aromatic amino acids (top right). It is interesting to note that the so-called essential amino acids that cannot be synthesized in human and other organisms generally appear in these extensions. Furthermore, the bottom extension of basic amino acids appears to be most divergent containing multiple pathways for lysine biosynthesis and multiple gene sets for arginine biosynthesis.

[Valine/isoleucine biosynthesis, pyruvate => valine / 2-oxobutanoate => isoleucine (module M00019, complete in this genome)]
Step 1: Pyruvate => (S)-2-Acetolactate. (S)-2-Acetolactate + CO2 <=> 2 Pyruvate (R00226, EC 2.2.1.6). Catalysed by acetolactate synthase I/II/III large subunit: P0Y56_00305, ilvB (P0Y56_02275); acetolactate synthase I/III small subunit: ilvN (P0Y56_02280).
Step 2: (S)-2-Acetolactate <=> 3-Hydroxy-3-methyl-2-oxobutanoic acid (R05071, EC 1.1.1.86). Catalysed by ketol-acid reductoisomerase: ilvC (P0Y56_02285).
Step 3: 3-Hydroxy-3-methyl-2-oxobutanoic acid => (R)-2,3-Dihydroxy-3-methylbutanoate. (R)-2,3-Dihydroxy-3-methylbutanoate + NADP+ <=> 3-Hydroxy-3-methyl-2-oxobutanoic acid + NADPH + H+ (R04440, EC 1.1.1.86). Catalysed by ketol-acid reductoisomerase: ilvC.
- Alternative to steps 2-3: (S)-2-Acetolactate => (R)-2,3-Dihydroxy-3-methylbutanoate. (R)-2,3-Dihydroxy-3-methylbutanoate + NADP+ <=> (S)-2-Acetolactate + NADPH + H+ (R04439, EC 1.1.1.86). Catalysed by ketol-acid reductoisomerase: ilvC.
Step 4: (R)-2,3-Dihydroxy-3-methylbutanoate => 3-Methyl-2-oxobutanoic acid. (R)-2,3-Dihydroxy-3-methylbutanoate <=> 3-Methyl-2-oxobutanoic acid + H2O (R04441, EC 4.2.1.9). Catalysed by dihydroxy-acid dehydratase: ilvD (P0Y56_00930), P0Y56_07855.
Step 5: 3-Methyl-2-oxobutanoic acid <=> L-Valine. L-Valine + 2-Oxoglutarate <=> 3-Methyl-2-oxobutanoic acid + L-Glutamate (R01214, EC 2.6.1.42). Catalysed by branched-chain amino acid aminotransferase: P0Y56_04015.
Step 6: New starting compound: 2-Oxobutanoate => (S)-2-Aceto-2-hydroxybutanoate. Pyruvate + 2-Oxobutanoate <=> (S)-2-Aceto-2-hydroxybutanoate + CO2 (R08648, EC 2.2.1.6). Catalysed by acetolactate synthase I/II/III large subunit: P0Y56_00305, ilvB; acetolactate synthase I/III small subunit: ilvN.
Step 7: (S)-2-Aceto-2-hydroxybutanoate <=> (R)-3-Hydroxy-3-methyl-2-oxopentanoate (R05069, EC 1.1.1.86). Catalysed by ketol-acid reductoisomerase: ilvC.
Step 8: (R)-3-Hydroxy-3-methyl-2-oxopentanoate => (R)-2,3-Dihydroxy-3-methylpentanoate. (R)-2,3-Dihydroxy-3-methylpentanoate + NADP+ <=> (R)-3-Hydroxy-3-methyl-2-oxopentanoate + NADPH + H+ (R05068, EC 1.1.1.86). Catalysed by ketol-acid reductoisomerase: ilvC.
Step 9: (R)-2,3-Dihydroxy-3-methylpentanoate => (S)-3-Methyl-2-oxopentanoic acid. (R)-2,3-Dihydroxy-3-methylpentanoate <=> (S)-3-Methyl-2-oxopentanoic acid + H2O (R05070, EC 4.2.1.9). Catalysed by dihydroxy-acid dehydratase: ilvD, P0Y56_07855.
Step 10: (S)-3-Methyl-2-oxopentanoic acid <=> L-Isoleucine. L-Isoleucine + 2-Oxoglutarate <=> (S)-3-Methyl-2-oxopentanoic acid + L-Glutamate (R02199, EC 2.6.1.42). Catalysed by branched-chain amino acid aminotransferase: P0Y56_04015.

[Lysine biosynthesis, succinyl-DAP pathway, aspartate => lysine (module M00016, complete in this genome)]
Step 1: L-Aspartate => 4-Phospho-L-aspartate. ATP + L-Aspartate <=> ADP + 4-Phospho-L-aspartate (R00480, EC 2.7.2.4). Catalysed by aspartate kinase: P0Y56_11915.
Step 2: 4-Phospho-L-aspartate => L-Aspartate 4-semialdehyde. L-Aspartate 4-semialdehyde + Orthophosphate + NADP+ <=> 4-Phospho-L-aspartate + NADPH + H+ (R02291, EC 1.2.1.11). Catalysed by aspartate-semialdehyde dehydrogenase: P0Y56_03055, P0Y56_10295.
Step 3: L-Aspartate 4-semialdehyde => (2S,4S)-4-Hydroxy-2,3,4,5-tetrahydrodipicolinate. L-Aspartate 4-semialdehyde + Pyruvate <=> (2S,4S)-4-Hydroxy-2,3,4,5-tetrahydrodipicolinate + H2O (R10147, EC 4.3.3.7). Catalysed by 4-hydroxy-tetrahydrodipicolinate synthase: dapA (P0Y56_03395).
Step 4: (2S,4S)-4-Hydroxy-2,3,4,5-tetrahydrodipicolinate => 2,3,4,5-Tetrahydrodipicolinate. 2,3,4,5-Tetrahydrodipicolinate + NAD+ + H2O <=> (2S,4S)-4-Hydroxy-2,3,4,5-tetrahydrodipicolinate + NADH + H+ (R04198, EC 1.17.1.8). Catalysed by 4-hydroxy-tetrahydrodipicolinate reductase: dapB (P0Y56_08275). Alternatively: 2,3,4,5-Tetrahydrodipicolinate + NADP+ + H2O <=> (2S,4S)-4-Hydroxy-2,3,4,5-tetrahydrodipicolinate + NADPH + H+ (R04199, EC 1.17.1.8). Catalysed by 4-hydroxy-tetrahydrodipicolinate reductase: dapB.
Step 5: 2,3,4,5-Tetrahydrodipicolinate => N-Succinyl-2-L-amino-6-oxoheptanedioate. Succinyl-CoA + 2,3,4,5-Tetrahydrodipicolinate + H2O <=> CoA + N-Succinyl-2-L-amino-6-oxoheptanedioate (R04365, EC 2.3.1.117). Catalysed by 2,3,4,5-tetrahydropyridine-2,6-dicarboxylate N-succinyltransferase: dapD (P0Y56_06435).
Step 6: N-Succinyl-2-L-amino-6-oxoheptanedioate => N-Succinyl-LL-2,6-diaminoheptanedioate. N-Succinyl-LL-2,6-diaminoheptanedioate + 2-Oxoglutarate <=> N-Succinyl-2-L-amino-6-oxoheptanedioate + L-Glutamate (R04475, EC 2.6.1.17). Catalysed by acetylornithine/N-succinyldiaminopimelate aminotransferase: P0Y56_11400; N-succinyldiaminopimelate aminotransferase: P0Y56_15610.
Step 7: N-Succinyl-LL-2,6-diaminoheptanedioate => LL-2,6-Diaminoheptanedioate. N-Succinyl-LL-2,6-diaminoheptanedioate + H2O <=> Succinate + LL-2,6-Diaminoheptanedioate (R02734, EC 3.5.1.18). Catalysed by succinyl-diaminopimelate desuccinylase: dapE (P0Y56_12385).
Step 8: LL-2,6-Diaminoheptanedioate <=> meso-2,6-Diaminoheptanedioate (R02735, EC 5.1.1.7). Catalysed by diaminopimelate epimerase: dapF (P0Y56_00285).
Step 9: meso-2,6-Diaminoheptanedioate => L-Lysine. meso-2,6-Diaminoheptanedioate <=> L-Lysine + CO2 (R00451, EC 4.1.1.20). Catalysed by diaminopimelate decarboxylase: lysA (P0Y56_04575).

[Histidine biosynthesis, PRPP => histidine (module M00026, complete in this genome)]
Step 1: 5-Phospho-alpha-D-ribose 1-diphosphate => 1-(5-Phospho-D-ribosyl)-ATP. 1-(5-Phospho-D-ribosyl)-ATP + Diphosphate <=> ATP + 5-Phospho-alpha-D-ribose 1-diphosphate (R01071, EC 2.4.2.17). Catalysed by ATP phosphoribosyltransferase: hisG (P0Y56_05185); ATP phosphoribosyltransferase regulatory subunit: P0Y56_16935.
Step 2: 1-(5-Phospho-D-ribosyl)-ATP => Phosphoribosyl-AMP. 1-(5-Phospho-D-ribosyl)-ATP + H2O <=> Phosphoribosyl-AMP + Diphosphate (R04035, EC 3.6.1.31). Catalysed by phosphoribosyl-ATP pyrophosphohydrolase: P0Y56_06390.
Step 3: Phosphoribosyl-AMP => 5-(5-Phospho-D-ribosylaminoformimino)-1-(5-phosphoribosyl)-imidazole-4-carboxamide. Phosphoribosyl-AMP + H2O <=> 5-(5-Phospho-D-ribosylaminoformimino)-1-(5-phosphoribosyl)-imidazole-4-carboxamide (R04037, EC 3.5.4.19). Catalysed by phosphoribosyl-AMP cyclohydrolase: hisI (P0Y56_01895).
Step 4: 5-(5-Phospho-D-ribosylaminoformimino)-1-(5-phosphoribosyl)-imidazole-4-carboxamide <=> N-(5'-Phospho-D-1'-ribulosylformimino)-5-amino-1-(5''-phospho-D-ribosyl)-4-imidazolecarboxamide (R04640, EC 5.3.1.16). Catalysed by phosphoribosylformimino-5-aminoimidazole carboxamide ribotide isomerase: hisA (P0Y56_06400).
Step 5: N-(5'-Phospho-D-1'-ribulosylformimino)-5-amino-1-(5''-phospho-D-ribosyl)-4-imidazolecarboxamide => D-erythro-1-(Imidazol-4-yl)glycerol 3-phosphate. N-(5'-Phospho-D-1'-ribulosylformimino)-5-amino-1-(5''-phospho-D-ribosyl)-4-imidazolecarboxamide + L-Glutamine <=> D-erythro-1-(Imidazol-4-yl)glycerol 3-phosphate + 1-(5'-Phosphoribosyl)-5-amino-4-imidazolecarboxamide + L-Glutamate (R04558, EC 4.3.2.10). Catalysed by imidazole glycerol-phosphate synthase subunit HisF: hisF (P0Y56_06395); imidazole glycerol-phosphate synthase subunit HisH: hisH (P0Y56_06405).
Step 6: D-erythro-1-(Imidazol-4-yl)glycerol 3-phosphate => 3-(Imidazol-4-yl)-2-oxopropyl phosphate. D-erythro-1-(Imidazol-4-yl)glycerol 3-phosphate <=> 3-(Imidazol-4-yl)-2-oxopropyl phosphate + H2O (R03457, EC 4.2.1.19). Catalysed by imidazoleglycerol-phosphate dehydratase: hisB (P0Y56_06410).
Step 7: 3-(Imidazol-4-yl)-2-oxopropyl phosphate => L-Histidinol phosphate. L-Histidinol phosphate + 2-Oxoglutarate <=> 3-(Imidazol-4-yl)-2-oxopropyl phosphate + L-Glutamate (R03243, EC 2.6.1.9). Catalysed by histidinol-phosphate aminotransferase: P0Y56_08430.
Step 8: L-Histidinol phosphate => L-Histidinol. L-Histidinol phosphate + H2O <=> L-Histidinol + Orthophosphate (R03013, EC 3.1.3.15). Catalysed by histidinol-phosphatase: P0Y56_11505.
Step 9: L-Histidinol => L-Histidinal. L-Histidinol + NAD+ <=> L-Histidinal + NADH + H+ (R03012, EC 1.1.1.23). Catalysed by histidinol dehydrogenase: hisD (P0Y56_05190).
Step 10: L-Histidinal => L-Histidine. L-Histidinal + H2O + NAD+ <=> L-Histidine + NADH + H+ (R01163, EC 1.1.1.23). Catalysed by histidinol dehydrogenase: hisD.

[Shikimate pathway, phosphoenolpyruvate + erythrose-4P => chorismate (module M00022, complete in this genome)]
Step 1: Phosphoenolpyruvate + D-Erythrose 4-phosphate => 2-Dehydro-3-deoxy-D-arabino-heptonate 7-phosphate. Phosphoenolpyruvate + D-Erythrose 4-phosphate + H2O <=> 2-Dehydro-3-deoxy-D-arabino-heptonate 7-phosphate + Orthophosphate (R01826, EC 2.5.1.54). Catalysed by 3-deoxy-7-phosphoheptulonate synthase: P0Y56_04080.
Step 2: 2-Dehydro-3-deoxy-D-arabino-heptonate 7-phosphate => 3-Dehydroquinate. 2-Dehydro-3-deoxy-D-arabino-heptonate 7-phosphate <=> 3-Dehydroquinate + Orthophosphate (R03083, EC 4.2.3.4). Catalysed by 3-dehydroquinate synthase: aroB (P0Y56_00640).
Step 3: 3-Dehydroquinate => 3-Dehydroshikimate. 3-Dehydroquinate <=> 3-Dehydroshikimate + H2O (R03084, EC 4.2.1.10). Catalysed by 3-dehydroquinate dehydratase II: aroQ (P0Y56_17150).
Step 4: 3-Dehydroshikimate => Shikimate. Shikimate + NADP+ <=> 3-Dehydroshikimate + NADPH + H+ (R02413, EC 1.1.1.25). Catalysed by shikimate dehydrogenase: P0Y56_10620.
Step 5: Shikimate => Shikimate 3-phosphate. ATP + Shikimate <=> ADP + Shikimate 3-phosphate (R02412, EC 2.7.1.71). Catalysed by shikimate kinase: P0Y56_00645.
Step 6: Shikimate 3-phosphate => 5-O-(1-Carboxyvinyl)-3-phosphoshikimate. Phosphoenolpyruvate + Shikimate 3-phosphate <=> Orthophosphate + 5-O-(1-Carboxyvinyl)-3-phosphoshikimate (R03460, EC 2.5.1.19). Catalysed by 3-phosphoshikimate 1-carboxyvinyltransferase: aroA (P0Y56_03110).
Step 7: 5-O-(1-Carboxyvinyl)-3-phosphoshikimate => Chorismate. 5-O-(1-Carboxyvinyl)-3-phosphoshikimate <=> Chorismate + Orthophosphate (R01714, EC 4.2.3.5). Catalysed by chorismate synthase: aroC (P0Y56_08130).

[Tryptophan biosynthesis, chorismate => tryptophan (module M00023, complete in this genome)]
Step 1: Chorismate => Anthranilate. Chorismate + Ammonia <=> Anthranilate + Pyruvate + H2O (R00985, EC 4.1.3.27). Catalysed by anthranilate synthase component I: trpE (P0Y56_01335); anthranilate synthase component II: P0Y56_01325. Alternatively: Chorismate + L-Glutamine <=> Anthranilate + Pyruvate + L-Glutamate (R00986, EC 4.1.3.27). Catalysed by anthranilate synthase component I: trpE; anthranilate synthase component II: P0Y56_01325.
Step 2: Anthranilate => N-(5-Phospho-D-ribosyl)anthranilate. N-(5-Phospho-D-ribosyl)anthranilate + Diphosphate <=> Anthranilate + 5-Phospho-alpha-D-ribose 1-diphosphate (R01073, EC 2.4.2.18). Catalysed by anthranilate phosphoribosyltransferase: trpD (P0Y56_01320).
Step 3: N-(5-Phospho-D-ribosyl)anthranilate <=> 1-(2-Carboxyphenylamino)-1-deoxy-D-ribulose 5-phosphate (R03509, EC 5.3.1.24). Catalysed by phosphoribosylanthranilate isomerase: P0Y56_03225.
Step 4: 1-(2-Carboxyphenylamino)-1-deoxy-D-ribulose 5-phosphate => Indoleglycerol phosphate. 1-(2-Carboxyphenylamino)-1-deoxy-D-ribulose 5-phosphate <=> Indoleglycerol phosphate + CO2 + H2O (R03508, EC 4.1.1.48). Catalysed by indole-3-glycerol phosphate synthase: trpC (P0Y56_01315).
Step 5: Indoleglycerol phosphate => L-Tryptophan. L-Serine + Indoleglycerol phosphate <=> L-Tryptophan + D-Glyceraldehyde 3-phosphate + H2O (R02722, EC 4.2.1.20). Catalysed by tryptophan synthase alpha chain: trpA (P0Y56_03240); tryptophan synthase beta chain: trpB (P0Y56_03235).

[Glycolysis, core module involving three-carbon compounds (module M00002, complete in this genome)]
Step 1: Glycerone phosphate <=> D-Glyceraldehyde 3-phosphate. D-Glyceraldehyde 3-phosphate <=> Glycerone phosphate (R01015, EC 5.3.1.1). Catalysed by triosephosphate isomerase (TIM): tpiA (P0Y56_01345).
Step 2: D-Glyceraldehyde 3-phosphate <=> 3-Phospho-D-glyceroyl phosphate. D-Glyceraldehyde 3-phosphate + Orthophosphate + NAD+ <=> 3-Phospho-D-glyceroyl phosphate + NADH + H+ (R01061, EC 1.2.1.12). Catalysed by glyceraldehyde 3-phosphate dehydrogenase (phosphorylating): gap (P0Y56_02520).
Step 3: 3-Phospho-D-glyceroyl phosphate <=> 3-Phospho-D-glycerate. ATP + 3-Phospho-D-glycerate <=> ADP + 3-Phospho-D-glyceroyl phosphate (R01512, EC 2.7.2.3). Catalysed by phosphoglycerate kinase: P0Y56_02515.
Step 4: 3-Phospho-D-glycerate <=> 2-Phospho-D-glycerate. 2-Phospho-D-glycerate <=> 3-Phospho-D-glycerate (R01518, EC 5.4.2.11). Catalysed by 2,3-bisphosphoglycerate-dependent phosphoglycerate mutase: gpmA (P0Y56_11065).
Step 5: 2-Phospho-D-glycerate <=> Phosphoenolpyruvate. 2-Phospho-D-glycerate <=> Phosphoenolpyruvate + H2O (R00658, EC 4.2.1.11). Catalysed by enolase 1/2/3: eno (P0Y56_02070).
Step 6: Phosphoenolpyruvate => Pyruvate. ATP + Pyruvate <=> ADP + Phosphoenolpyruvate (R00200, EC 2.7.1.40). Catalysed by pyruvate kinase: pyk (P0Y56_11845).

[Threonine biosynthesis, aspartate => homoserine => threonine (module M00018, complete in this genome)]
Step 1: L-Aspartate => 4-Phospho-L-aspartate. Reaction R00480 (P0Y56_11915), as in step 1 of module M00016.
Step 2: 4-Phospho-L-aspartate => L-Aspartate 4-semialdehyde. Reaction R02291 (P0Y56_03055, P0Y56_10295), as in step 2 of module M00016.
Step 3: L-Aspartate 4-semialdehyde => L-Homoserine. L-Homoserine + NAD+ <=> L-Aspartate 4-semialdehyde + NADH + H+ (R01773, EC 1.1.1.3). Catalysed by homoserine dehydrogenase: P0Y56_11530. Alternatively: L-Homoserine + NADP+ <=> L-Aspartate 4-semialdehyde + NADPH + H+ (R01775, EC 1.1.1.3). Catalysed by homoserine dehydrogenase: P0Y56_11530.
Step 4: L-Homoserine => O-Phospho-L-homoserine. ATP + L-Homoserine <=> ADP + O-Phospho-L-homoserine (R01771, EC 2.7.1.39). Catalysed by homoserine kinase type II: thrB (P0Y56_07215).
Step 5: O-Phospho-L-homoserine => L-Threonine. O-Phospho-L-homoserine + H2O <=> L-Threonine + Orthophosphate (R01466, EC 4.2.3.1). Catalysed by threonine synthase: thrC (P0Y56_04460).

[Ornithine biosynthesis, glutamate => ornithine (module M00028, complete in this genome)]
Step 1: L-Glutamate => N-Acetyl-L-glutamate. Acetyl-CoA + L-Glutamate <=> CoA + N-Acetyl-L-glutamate (R00259, EC 2.3.1.1). Catalysed by glutamate N-acetyltransferase / amino-acid N-acetyltransferase: argJ (P0Y56_00760).
Step 2: N-Acetyl-L-glutamate => N-Acetyl-L-glutamate 5-phosphate. ATP + N-Acetyl-L-glutamate <=> ADP + N-Acetyl-L-glutamate 5-phosphate (R02649, EC 2.7.2.8). Catalysed by acetylglutamate kinase: argB (P0Y56_09195).
Step 3: N-Acetyl-L-glutamate 5-phosphate => N-Acetyl-L-glutamate 5-semialdehyde. N-Acetyl-L-glutamate 5-semialdehyde + Orthophosphate + NADP+ <=> N-Acetyl-L-glutamate 5-phosphate + NADPH + H+ (R03443, EC 1.2.1.38). Catalysed by N-acetyl-gamma-glutamyl-phosphate reductase: argC (P0Y56_07110).
Step 4: N-Acetyl-L-glutamate 5-semialdehyde => N-Acetylornithine. N-Acetylornithine + 2-Oxoglutarate <=> N-Acetyl-L-glutamate 5-semialdehyde + L-Glutamate (R02283, EC 2.6.1.11). Catalysed by acetylornithine/N-succinyldiaminopimelate aminotransferase: P0Y56_11400.
Step 5: N-Acetylornithine => L-Ornithine. N-Acetylornithine + L-Glutamate <=> L-Ornithine + N-Acetyl-L-glutamate (R02282, EC 2.3.1.35). Catalysed by glutamate N-acetyltransferase / amino-acid N-acetyltransferase: argJ.

[Pentose phosphate pathway, non-oxidative phase, fructose-6P => ribose-5P (module M00007, complete in this genome)]
Step 1: D-Fructose 6-phosphate + D-Glyceraldehyde 3-phosphate <=> D-Erythrose 4-phosphate + D-Xylulose 5-phosphate (R01067, EC 2.2.1.1). Catalysed by transketolase: tkt (P0Y56_02525).
Step 2: D-Erythrose 4-phosphate + D-Fructose 6-phosphate <=> Sedoheptulose 7-phosphate + D-Glyceraldehyde 3-phosphate. Sedoheptulose 7-phosphate + D-Glyceraldehyde 3-phosphate <=> D-Erythrose 4-phosphate + D-Fructose 6-phosphate (R08575, EC 2.2.1.2). Catalysed by transaldolase: P0Y56_05430.
Step 3: Sedoheptulose 7-phosphate + D-Glyceraldehyde 3-phosphate <=> D-Ribose 5-phosphate + D-Xylulose 5-phosphate (R01641, EC 2.2.1.1). Catalysed by transketolase: tkt.
Step 4: D-Xylulose 5-phosphate <=> D-Ribulose 5-phosphate. D-Ribulose 5-phosphate <=> D-Xylulose 5-phosphate (R01529, EC 5.1.3.1). Catalysed by ribulose-phosphate 3-epimerase: rpe (P0Y56_10255).
Step 5: D-Ribulose 5-phosphate <=> D-Ribose 5-phosphate. D-Ribose 5-phosphate <=> D-Ribulose 5-phosphate (R01056, EC 5.3.1.6). Catalysed by ribose 5-phosphate isomerase B: rpiB (P0Y56_02165).

[Serine biosynthesis, glycerate-3P => serine (module M00020, complete in this genome)]
Step 1: 3-Phospho-D-glycerate <=> 3-Phosphonooxypyruvate. 3-Phospho-D-glycerate + NAD+ <=> 3-Phosphonooxypyruvate + NADH + H+ (R01513, EC 1.1.1.95). Catalysed by D-3-phosphoglycerate dehydrogenase / 2-oxoglutarate reductase: serA (P0Y56_16930).
Step 2: 3-Phosphonooxypyruvate <=> O-Phospho-L-serine. O-Phospho-L-serine + 2-Oxoglutarate <=> 3-Phosphonooxypyruvate + L-Glutamate (R04173, EC 2.6.1.52). Catalysed by phosphoserine aminotransferase: P0Y56_16925.
Step 3: O-Phospho-L-serine => L-Serine. O-Phospho-L-serine + H2O <=> L-Serine + Orthophosphate (R00582, EC 3.1.3.3). Catalysed by phosphoserine phosphatase: serB (P0Y56_02265).

[Phenylalanine biosynthesis, chorismate => phenylpyruvate => phenylalanine (module M00024, complete in this genome)]
Step 1: Chorismate <=> Prephenate (R01715, EC 5.4.99.5). Catalysed by chorismate mutase: P0Y56_00075.
Step 2: Prephenate => Phenylpyruvate. Prephenate <=> Phenylpyruvate + H2O + CO2 (R01373, EC 4.2.1.51). Catalysed by prephenate dehydratase: P0Y56_07995.
Step 3: Phenylpyruvate => L-Phenylalanine. L-Phenylalanine + 2-Oxoglutarate <=> Phenylpyruvate + L-Glutamate (R00694, EC 2.6.1.1, 2.6.1.57, 2.6.1.9). Catalysed by aspartate aminotransferase: P0Y56_09635; histidinol-phosphate aminotransferase: P0Y56_08430; aromatic-amino-acid transaminase: P0Y56_13255.

[Tyrosine biosynthesis, chorismate => arogenate => tyrosine (module M00040, complete in this genome)]
Step 1: Chorismate => Prephenate. Reaction R01715 (P0Y56_00075), as in step 1 of module M00024.
Step 2: Prephenate => L-Arogenate. Oxaloacetate + L-Arogenate <=> L-Aspartate + Prephenate (R01731, EC 2.6.1.57). Catalysed by aromatic-amino-acid transaminase: P0Y56_13255.
Step 3: L-Arogenate => L-Tyrosine. L-Arogenate + NAD+ <=> L-Tyrosine + CO2 + NADH + H+ (R00732, EC 1.3.1.43). Catalysed by cyclohexadieny/prephenate dehydrogenase: P0Y56_08435.

[Citrate cycle, first carbon oxidation, oxaloacetate => 2-oxoglutarate (module M00010, complete in this genome)]
Step 1: Oxaloacetate + Acetyl-CoA => Citrate. Citrate + CoA <=> Acetyl-CoA + H2O + Oxaloacetate (R00351, EC 2.3.3.1). Catalysed by citrate synthase: P0Y56_01285, P0Y56_10055.
Step 2: Citrate => Isocitrate. Citrate <=> cis-Aconitate + H2O (R01325, EC 4.2.1.3). Catalysed by aconitate hydratase A / 2-methylisocitrate dehydratase: acnA (P0Y56_08085). Then: Isocitrate <=> cis-Aconitate + H2O (R01900, EC 4.2.1.3). Catalysed by aconitate hydratase A / 2-methylisocitrate dehydratase: acnA. Alternatively: Citrate <=> Isocitrate (R01324, EC 4.2.1.3). Catalysed by aconitate hydratase A / 2-methylisocitrate dehydratase: acnA.
Step 3: Isocitrate => 2-Oxoglutarate. Isocitrate + NADP+ <=> Oxalosuccinate + NADPH + H+ (R01899, EC 1.1.1.42). Catalysed by isocitrate dehydrogenase: P0Y56_03325. Then: Oxalosuccinate <=> 2-Oxoglutarate + CO2 (R00268, EC 1.1.1.42). Catalysed by isocitrate dehydrogenase: P0Y56_03325. Alternatively: Isocitrate + NADP+ <=> 2-Oxoglutarate + CO2 + NADPH + H+ (R00267, EC 1.1.1.42). Catalysed by isocitrate dehydrogenase: P0Y56_03325.

[Proline biosynthesis, glutamate => proline (module M00015, complete in this genome)]
Step 1: L-Glutamate => L-Glutamyl 5-phosphate. ATP + L-Glutamate <=> ADP + L-Glutamyl 5-phosphate (R00239, EC 2.7.2.11). Catalysed by glutamate 5-kinase: proB (P0Y56_06900).
Step 2: L-Glutamyl 5-phosphate => L-Glutamate 5-semialdehyde. L-Glutamate 5-semialdehyde + Orthophosphate + NADP+ <=> L-Glutamyl 5-phosphate + NADPH + H+ (R03313, EC 1.2.1.41). Catalysed by glutamate-5-semialdehyde dehydrogenase: P0Y56_10855.
Step 3: L-Glutamate 5-semialdehyde => (S)-1-Pyrroline-5-carboxylate. L-Glutamate 5-semialdehyde <=> (S)-1-Pyrroline-5-carboxylate + H2O (R03314). Non-enzymatic.
Step 4: (S)-1-Pyrroline-5-carboxylate => L-Proline. L-Proline + NADP+ <=> (S)-1-Pyrroline-5-carboxylate + NADPH + H+ (R01251, EC 1.5.1.2). Catalysed by pyrroline-5-carboxylate reductase: proC (P0Y56_06925).

[Arginine biosynthesis, ornithine => arginine (module M00844, complete in this genome)]
Step 1: Carbamoyl phosphate + L-Ornithine => L-Citrulline. Carbamoyl phosphate + L-Ornithine <=> Orthophosphate + L-Citrulline (R01398, EC 2.1.3.3). Catalysed by ornithine carbamoyltransferase: argF (P0Y56_11395).
Step 2: L-Citrulline + L-Aspartate => N-(L-Arginino)succinate. ATP + L-Citrulline + L-Aspartate <=> AMP + Diphosphate + N-(L-Arginino)succinate (R01954, EC 6.3.4.5). Catalysed by argininosuccinate synthase: P0Y56_03510.
Step 3: N-(L-Arginino)succinate => L-Arginine + Fumarate. N-(L-Arginino)succinate <=> Fumarate + L-Arginine (R01086, EC 4.3.2.1). Catalysed by argininosuccinate lyase: argH (P0Y56_04585).

[Methionine biosynthesis, aspartate => homoserine => methionine (module M00017, partly present)]
Step 1: L-Aspartate => 4-Phospho-L-aspartate. Reaction R00480 (P0Y56_11915), as in step 1 of module M00016.
Step 2: 4-Phospho-L-aspartate => L-Aspartate 4-semialdehyde. Reaction R02291 (P0Y56_03055, P0Y56_10295), as in step 2 of module M00016.
Step 3: L-Aspartate 4-semialdehyde => L-Homoserine. Reaction R01773 (P0Y56_11530), as in step 3 of module M00018. Alternatively: Reaction R01775 (P0Y56_11530), as in step 3 of module M00018.
Step 4: L-Homoserine => O-Succinyl-L-homoserine. Succinyl-CoA + L-Homoserine <=> CoA + O-Succinyl-L-homoserine (R01777, EC 2.3.1.46). Catalysed by homoserine O-acetyltransferase/O-succinyltransferase: P0Y56_08425.
Step 5: O-Succinyl-L-homoserine => L-Cystathionine. Reaction R03260. No gene is listed for this step.
Step 6: From the product of step 3: L-Homoserine => O-Phospho-L-homoserine. Reaction R01771 (thrB), as in step 4 of module M00018.
Step 7: O-Phospho-L-homoserine => L-Cystathionine. Reaction R13363. No gene is listed for this step.
Step 8: L-Cystathionine => L-Homocysteine. L-Cystathionine + H2O <=> L-Homocysteine + Ammonia + Pyruvate (R01286, EC 4.4.1.13). Catalysed by cysteine-S-conjugate beta-lyase: metC (P0Y56_13885).
Step 9: L-Homocysteine => L-Methionine. 5-Methyltetrahydropteroyltri-L-glutamate + L-Homocysteine <=> Tetrahydropteroyltri-L-glutamate + L-Methionine (R04405, EC 2.1.1.14). Catalysed by 5-methyltetrahydropteroyltriglutamate--homocysteine methyltransferase: P0Y56_10035, P0Y56_10040, P0Y56_12910, P0Y56_15930, P0Y56_16070.

[Tyrosine biosynthesis, chorismate => HPP => tyrosine (module M00025, partly present)]
Step 1: Chorismate => Prephenate. Reaction R01715 (P0Y56_00075), as in step 1 of module M00024.
Step 2: Prephenate => 3-(4-Hydroxyphenyl)pyruvate. Prephenate + NAD+ <=> 3-(4-Hydroxyphenyl)pyruvate + CO2 + NADH + H+ (R01728, EC 1.3.1.12). Catalysed by cyclohexadieny/prephenate dehydrogenase: P0Y56_08435.
Step 3: 3-(4-Hydroxyphenyl)pyruvate => L-Tyrosine. L-Tyrosine + 2-Oxoglutarate <=> 3-(4-Hydroxyphenyl)pyruvate + L-Glutamate (R00734, EC 2.6.1.1, 2.6.1.57, 2.6.1.9). Catalysed by aspartate aminotransferase: P0Y56_09635; histidinol-phosphate aminotransferase: P0Y56_08430; aromatic-amino-acid transaminase: P0Y56_13255.

[Isoleucine biosynthesis, pyruvate => 2-oxobutanoate (module M00535, partly present)]
Step 1: Pyruvate => (R)-2-Methylmalate. Reaction R07399. No gene is listed for this step.
Step 2: (R)-2-Methylmalate => 2-Methylmaleate. (R)-2-Methylmalate <=> 2-Methylmaleate + H2O (R03896, EC 4.2.1.35). Catalysed by 3-isopropylmalate/(R)-2-methylmalate dehydratase large subunit: leuC (P0Y56_14335); 3-isopropylmalate/(R)-2-methylmalate dehydratase small subunit: leuD (P0Y56_14310).
Step 3: 2-Methylmaleate => D-erythro-3-Methylmalate. 2-Methylmaleate + H2O <=> D-erythro-3-Methylmalate (R03898, EC 4.2.1.35). Catalysed by 3-isopropylmalate/(R)-2-methylmalate dehydratase large subunit: leuC; 3-isopropylmalate/(R)-2-methylmalate dehydratase small subunit: leuD.
Step 4: D-erythro-3-Methylmalate => 2-Oxobutanoate. 2-Oxobutanoate + CO2 + NADH + H+ <=> D-erythro-3-Methylmalate + NAD+ (R00994, EC 1.1.1.85). Catalysed by 3-isopropylmalate dehydrogenase: leuB (P0Y56_03970).

[Further reactions]
- L-Threonine => 2-Oxobutanoate. L-Threonine <=> 2-Oxobutanoate + Ammonia (R00996, EC 4.3.1.19). Catalysed by threonine dehydratase: P0Y56_00470, P0Y56_07150, P0Y56_15000.
- L-Methionine => S-Adenosyl-L-methionine. Orthophosphate + Diphosphate + S-Adenosyl-L-methionine <=> ATP + L-Methionine + H2O (R00177, EC 2.5.1.6). Catalysed by S-adenosylmethionine synthetase: metK (P0Y56_11685), metK (P0Y56_12560), metK (P0Y56_15980).
- D-Fructose 1,6-bisphosphate <=> D-Glyceraldehyde 3-phosphate. D-Fructose 1,6-bisphosphate <=> Glycerone phosphate + D-Glyceraldehyde 3-phosphate (R01068, EC 4.1.2.13). Catalysed by fructose-bisphosphate aldolase, class I: P0Y56_02510; fructose-bisphosphate aldolase, class II: P0Y56_05540.
- L-Arogenate => L-Phenylalanine. L-Arogenate <=> L-Phenylalanine + H2O + CO2 (R00691, EC 4.2.1.51). Catalysed by prephenate dehydratase: P0Y56_07995.
- L-Serine => O-Acetyl-L-serine. L-Serine + Acetyl-CoA <=> O-Acetyl-L-serine + CoA (R00586, EC 2.3.1.30). Catalysed by serine O-acetyltransferase: P0Y56_16750.
- D-Ribose 5-phosphate => 5-Phospho-alpha-D-ribose 1-diphosphate. ATP + D-Ribose 5-phosphate <=> AMP + 5-Phospho-alpha-D-ribose 1-diphosphate (R01049, EC 2.7.6.1). Catalysed by ribose-phosphate pyrophosphokinase: P0Y56_11515.
- 3-Methyl-2-oxobutanoic acid => alpha-Isopropylmalate. alpha-Isopropylmalate + CoA <=> Acetyl-CoA + 3-Methyl-2-oxobutanoic acid + H2O (R01213, EC 2.3.3.13). Catalysed by 2-isopropylmalate synthase: leuA (P0Y56_02295).
- alpha-Isopropylmalate => (2R,3S)-3-Isopropylmalate. (2R,3S)-3-Isopropylmalate <=> alpha-Isopropylmalate (R10170, EC 4.2.1.33). Catalysed by 3-isopropylmalate/(R)-2-methylmalate dehydratase large subunit: leuC; 3-isopropylmalate/(R)-2-methylmalate dehydratase small subunit: leuD.
- (2R,3S)-3-Isopropylmalate => 4-Methyl-2-oxopentanoate. (2R,3S)-3-Isopropylmalate + NAD+ <=> 4-Methyl-2-oxopentanoate + CO2 + NADH + H+ (R10052, EC 1.1.1.85). Catalysed by 3-isopropylmalate dehydrogenase: leuB.
- L-Aspartate <=> Oxaloacetate. L-Aspartate + 2-Oxoglutarate <=> Oxaloacetate + L-Glutamate (R00355, EC 2.6.1.1). Catalysed by aspartate aminotransferase: P0Y56_09635.
- L-Glutamate => L-Glutamine. ATP + L-Glutamate + Ammonia <=> ADP + Orthophosphate + L-Glutamine (R00253, EC 6.3.1.2). Catalysed by glutamine synthetase: glnA (P0Y56_07120).
- L-Glutamine => L-Glutamate. 2 L-Glutamate + NADP+ <=> L-Glutamine + 2-Oxoglutarate + NADPH + H+ (R00114, EC 1.4.1.13). Catalysed by glutamate synthase (NADPH) large chain: gltB (P0Y56_09760); glutamate synthase (NADPH) small chain: P0Y56_09765.
- L-Threonine <=> Glycine. L-Threonine <=> Glycine + Acetaldehyde (R00751, EC 4.1.2.48). Catalysed by threonine aldolase: P0Y56_11085.
- Glycine <=> L-Serine. 5,10-Methylenetetrahydrofolate + Glycine + H2O <=> Tetrahydrofolate + L-Serine (R00945, EC 2.1.2.1). Catalysed by glycine hydroxymethyltransferase: P0Y56_02170.
- L-Serine => Pyruvate. L-Serine <=> Pyruvate + Ammonia (R00220, EC 4.3.1.17, 4.3.1.19). Catalysed by L-serine dehydratase: P0Y56_08650; threonine dehydratase: P0Y56_00470, P0Y56_07150, P0Y56_15000.
- (S)-1-Pyrroline-5-carboxylate => L-Proline. L-Proline + NAD+ <=> (S)-1-Pyrroline-5-carboxylate + NADH + H+ (R01248, EC 1.5.1.2). Catalysed by pyrroline-5-carboxylate reductase: proC.
- L-Phenylalanine => L-Tyrosine. Tetrahydrobiopterin + L-Phenylalanine + Oxygen <=> Dihydrobiopterin + L-Tyrosine + H2O (R01795, EC 1.14.16.1). Catalysed by phenylalanine-4-hydroxylase: phhA (P0Y56_06300), phhA (P0Y56_09035).
- L-Histidinol => L-Histidine. L-Histidinol + 2 NAD+ + H2O <=> L-Histidine + 2 NADH + 2 H+ (R01158, EC 1.1.1.23). Catalysed by histidinol dehydrogenase: hisD.
- L-Leucine <=> 4-Methyl-2-oxopentanoate. L-Leucine + 2-Oxoglutarate <=> 4-Methyl-2-oxopentanoate + L-Glutamate (R01090, EC 2.6.1.42). Catalysed by branched-chain amino acid aminotransferase: P0Y56_04015.

[Modules complete in this genome]
- Valine/isoleucine biosynthesis, pyruvate => valine / 2-oxobutanoate => isoleucine (M00019)
- Serine biosynthesis, glycerate-3P => serine (M00020)
- Cysteine biosynthesis, serine => cysteine (M00021)
- Shikimate pathway, phosphoenolpyruvate + erythrose-4P => chorismate (M00022)
- Tryptophan biosynthesis, chorismate => tryptophan (M00023)
- Phenylalanine biosynthesis, chorismate => phenylpyruvate => phenylalanine (M00024)
- Histidine biosynthesis, PRPP => histidine (M00026)
- Ornithine biosynthesis, glutamate => ornithine (M00028)
- Tyrosine biosynthesis, chorismate => arogenate => tyrosine (M00040)
- Citrate cycle, first carbon oxidation, oxaloacetate => 2-oxoglutarate (M00010)
- Glycolysis, core module involving three-carbon compounds (M00002)
- PRPP biosynthesis, ribose-5P => PRPP (M00005)
- Pentose phosphate pathway, non-oxidative phase, fructose-6P => ribose-5P (M00007)
- Proline biosynthesis, glutamate => proline (M00015)
- Lysine biosynthesis, succinyl-DAP pathway, aspartate => lysine (M00016)
- Threonine biosynthesis, aspartate => homoserine => threonine (M00018)
- Isoleucine biosynthesis, threonine => 2-oxobutanoate => isoleucine (M00570)
- Leucine biosynthesis, 2-oxoisovalerate => 2-oxoisocaproate (M00432)
- Arginine biosynthesis, ornithine => arginine (M00844)
